Exchange and demand reactions in Bifidobacterium reuteri
Subsystem of 983706.0 (lanl/friendlyNets), a genome-scale metabolic model of Bifidobacterium reuteri. It holds 93 reactions.

Boundary reactions, extracellular space, both ways: L-methionine R-oxide; Pb; L-alanylglycine; ala-L-Thr-L; ala-L-glu-L; Salicin; L-Proline; Na+; Cd2+; LACT; GLUM; D-Fructose; H2O; Cu2+; H+; L-Arabinose; D-Mannitol; Cys-Gly; NH3; L-Arginine; Ornithine; Ni2+; Fe2+; Maltose; K+; Glycerol; Gly-Met; Phosphate; L-Methionine; Zn2+; ala-L-asp-L; D-Glucose; Sucrose; Dulcose; Taurine; Gly-Phe; Xylose; D-Methionine; N-Acetyl-D-glucosamine; Gly-Cys; Ursin; XAN; Gly-Gln; Allantoin; Riboflavin; Amylotriose; Sorbitol; Galactose; Cytosine; D-Mannose; Thiamin; L-Tryptophan; Gly-Tyr; Mn2+; Co2+; L-Methionine S-oxide; Cl-; Hg2+; Ala-Leu; gly-asp-L; TRHL; gly-pro-L; Mg; Maltohexaose; Gly-Leu; L-Tyrosine; BIOT; gly-glu-L; Ala-Gln; Uracil; met-L-ala-L; gly-asn-L; Ala-His; L-Phenylalanine; Ciliatine; Ala-Ala; Oxalate; Formate; fe3; O2; CO2.

Boundary reactions, cytosol, leaves the system: Biomass; glycogen(n-1); S-Adenosyl-4-methylthio-2-oxobutanoate.

Boundary reactions, extracellular space, enters the system: NADP; Folate; GSH; Ca2+; 8-Amino-7-oxononanoate; Heme; Dephospho-CoA; 1,2-Diacyl-sn-glycerol dioctadecanoyl.

Boundary reactions, extracellular space, leaves the system: 7-8-Diaminononanoate.